Lactobacillus crispatus strain UMNLC13 (Tjmoutinho/Lactobacillus): Naphthalene degradation
Organism: Lactobacillus crispatus
7 reactions and 2 genes.
The model file names no subsystems; reactions are grouped by the subsystem or pathway that their identifiers have in BiGG, VMH, KEGG or MetaCyc, so a group may be only a fragment of its pathway.

- H2O + NAD + 3-Methylsalicylaldehyde <=> NADH + 2 H+ + 3-Methylsalicylate in the cytosol. rxn04723 (EC 1.2.1.-), encoded by 47770__SBML_DOTMSBML_DOT__peg_._1558.
- NAD + (2-Naphthyl)methanol <=> NADH + H+ + 2-Naphthaldehyde in the cytosol. (2-naphthyl)methanol:NAD+ oxidoreductase (EC 1.1.1.1), encoded by 47770__SBML_DOTMSBML_DOT__peg_._158.
- H2O + NAD + 2-Naphthaldehyde <=> NADH + 2 H+ + 2-Naphthoic acid in the cytosol. rxn04737 (EC 1.2.1.-), encoded by 47770__SBML_DOTMSBML_DOT__peg_._1558.
- H2O + NAD + Salicylaldehyde <=> NADH + 2 H+ + SALC in the cytosol. salicylaldehyde:NAD+ oxidoreductase (EC 1.2.1.-, 1.2.1.65), encoded by 47770__SBML_DOTMSBML_DOT__peg_._1558.
- NAD + 1-Naphthalenemethanol <=> NADH + H+ + 1-Naphthaldehyde in the cytosol. 1-hydroxymethylnaphthalene:NAD+ oxidoreductase (EC 1.1.1.1), encoded by 47770__SBML_DOTMSBML_DOT__peg_._158.
- H2O + NAD + 1-Naphthaldehyde <=> NADH + 2 H+ + 1-Naphthoic acid in the cytosol. rxn04727 (EC 1.2.1.-), encoded by 47770__SBML_DOTMSBML_DOT__peg_._1558.
- H2O + NAD + 4-Hydroxymethylsalicylaldehyde <=> NADH + 2 H+ + 4-Hydroxymethylsalicylate in the cytosol. rxn04744 (EC 1.2.1.-), encoded by 47770__SBML_DOTMSBML_DOT__peg_._1558.

Genes: 47770__SBML_DOTMSBML_DOT__peg_._1558, 47770__SBML_DOTMSBML_DOT__peg_._158